Purine synthesis in Eubacterium sp 14 2
Subsystem of AGORA2 Eubacterium sp 14 2, a genome-scale metabolic model of Eubacterium sp 14 2, version 2.01. It holds 10 reactions and 9 genes.

1. adenylsuccinate lyase, EC 4.3.2.2
   N6-(1,2-Dicarboxyethyl)-AMP <-> AMP + Fumarate  (cytosol)
   Genes: C805_RS18415
   Rhea 16856; KEGG R01083; MetaNetX MNXR95493

2. adenylosuccinate lyase, EC 4.3.2.2
   (S)-2-[5-Amino-1-(5-phospho-D-ribosyl)imidazole-4-carboxamido]succinate <-> 5-Amino-1-(5-Phospho-D-ribosyl)imidazole-4-carboxamide + Fumarate  (cytosol)
   Genes: C805_RS18415
   MetaNetX MNXR95494

3. Phosphoribosylaminoimidazolecarboxamide Formyltransferase, EC 2.1.2.3
   10-Formyltetrahydrofolate + 5-Amino-1-(5-Phospho-D-ribosyl)imidazole-4-carboxamide <-> 5-Formamido-1-(5-phospho-D-ribosyl)imidazole-4-carboxamide + 5,6,7,8-Tetrahydrofolate  (cytosol)
   Genes: C805_RS17545 and C805_RS17545
   Rhea 22195; KEGG R04560; MetaNetX MNXR95639

4. IMP Cyclohydrolase, EC 2.1.2.3, 3.5.4.10
   Water + IMP <-> 5-Formamido-1-(5-phospho-D-ribosyl)imidazole-4-carboxamide  (cytosol)
   Genes: C805_RS17545 and C805_RS17545
   Rhea 18448; KEGG R01127; MetaNetX MNXR100783

5. Glutamine Phosphoribosyldiphosphate Amidotransferase, EC 2.4.2.14
   L-glutamine + Water + 5-Phospho-alpha-D-ribose 1-diphosphate -> L-glutamate + Diphosphate + 5-Phospho-beta-D-ribosylamine  (cytosol)
   Genes: C805_RS22490 or C805_RS18990
   Rhea 14908; KEGG R01072; MetaNetX MNXR100287

6. phosphoribosylglycinamide synthetase, EC 6.3.4.13
   ATP + Glycine + 5-Phospho-beta-D-ribosylamine -> ADP + N1-(5-Phospho-D-ribosyl)glycinamide + proton + hydrogenphosphate  (cytosol)
   Genes: C805_RS20155
   MetaNetX MNXR69784

7. phosphoribosylglycinamide formyltransferase, irreversible, EC 2.1.2.2
   10-Formyltetrahydrofolate + N1-(5-Phospho-D-ribosyl)glycinamide -> N2-Formyl-N1-(5-phospho-D-ribosyl)glycinamide + proton + 5,6,7,8-Tetrahydrofolate  (cytosol)
   Genes: C805_RS20160
   MetaNetX MNXR2551

8. Phosphoribosylformylglycinamidine Synthase, EC 6.3.5.3
   ATP + N2-Formyl-N1-(5-phospho-D-ribosyl)glycinamide + L-glutamine + Water -> ADP + 2-(Formamido)-N1-(5-phospho-D-ribosyl)acetamidine + L-glutamate + proton + hydrogenphosphate  (cytosol)
   Genes: C805_RS12580 and C805_RS12580 and unknown gene
   MetaNetX MNXR103165

9. phosphoribosylaminoimidazole synthase, EC 6.3.3.1
   ATP + 2-(Formamido)-N1-(5-phospho-D-ribosyl)acetamidine -> ADP + 5-amino-1-(5-phospho-D-ribosyl)imidazole + 2 proton + hydrogenphosphate  (cytosol)
   Genes: C805_RS20165
   MetaNetX MNXR103157

10. Phosphoribosylaminoimidazole carboxylase, EC 4.1.1.21
   5-amino-1-(5-phospho-D-ribosyl)imidazole + ATP + Bicarbonate -> 5-amino-1-(5-phospho-D-ribosyl)imidazole-4-carboxylate + ADP + proton + hydrogenphosphate  (cytosol)
   Genes: C805_RS20170 and unknown gene
   MetaNetX MNXR79878